Tryptophan metabolism in an organism or community that the file does not name
Subsystem of panAcinetobacter_pittii (opencobra/cobratoolbox), a genome-scale metabolic model of an organism or community that the file does not name. It holds 15 reactions and 19 genes.

1. 5-Hydroxy-L-Tryptophan Decarboxy-Lyase, EC 4.1.1.28
   5-hydroxy-L-tryptophan + H+ -> CO2 + Serotonin  (cytosol)
   Genes: g.3519.peg.2793

2. 5-Hydroxykynurenamine Decarboxy-Lyase, EC 4.1.1.28
   5-hydroxykynurenine + H+ -> 5-Hydroxykynurenamine + CO2  (cytosol)
   Genes: g.3519.peg.2793

3. Acetyl Coenzyme A C-Acetyltransferase, EC 2.3.1.9
   2 Acetyl-CoA <-> Acetoacetyl-CoA + CoA  (cytosol)
   Genes: (g.3519.peg.2201 or g.3519.peg.653 or g.3519.peg.1570 or g.3519.peg.1730 or g.3519.peg.688) or (g.3519.peg.2201 or g.3519.peg.1570 or g.3519.peg.3528 or g.3519.peg.894 or g.3519.peg.1730 or g.3519.peg.688 or g.3519.peg.380)

4. anthranilate synthase, EC 4.1.3.27
   chorismate + L-glutamine -> anthranilate + L-glutamate + H+ + Pyruvate  (cytosol)
   Genes: 871585.3.peg.1842 or 871585.3.peg.3181

5. anthranilate phosphoribosyltransferase, EC 2.4.2.18
   anthranilate + 5-Phospho-alpha-D-ribose 1-diphosphate -> Diphosphate + N-(5-Phospho-D-ribosyl)anthranilate  (cytosol)
   Genes: 871585.3.peg.1845

6. phosphoribosylanthranilate isomerase, EC 5.3.1.24
   N-(5-Phospho-D-ribosyl)anthranilate <-> 1-(2-Carboxyphenylamino)-1-deoxy-D-ribulose 5-phosphate  (cytosol)
   Genes: 871585.3.peg.2338

7. indole-3-glycerol-phosphate synthase, EC 4.1.1.48
   1-(2-Carboxyphenylamino)-1-deoxy-D-ribulose 5-phosphate + H+ -> C-(3-Indolyl)-glycerol 3-phosphate + CO2 + H2O  (cytosol)
   Genes: 871585.3.peg.1846

8. tryptophan synthase (indoleglycerol phosphate), EC 4.2.1.20
   C-(3-Indolyl)-glycerol 3-phosphate + L-serine -> Glyceraldehyde 3-phosphate + H2O + L-tryptophan  (cytosol)
   Genes: 871585.3.peg.2332 or 871585.3.peg.2337

9. L-Tryptophan Decarboxy-Lyase, EC 4.1.1.28
   H+ + L-tryptophan -> CO2 + Tryptamine  (cytosol)
   Genes: g.3519.peg.2793

10. tryptophan transaminase, EC 2.6.1.27
   2-Oxoglutarate + L-tryptophan <-> L-glutamate + Indolepyruvate  (cytosol)
   Genes: 871585.3.peg.3531

11. tryptophan synthase (indoleglycerol phosphate), EC 4.1.2.8, 4.2.1.20
   C-(3-Indolyl)-glycerol 3-phosphate -> Glyceraldehyde 3-phosphate + Indole  (cytosol)
   Genes: 871585.3.peg.2332 or 871585.3.peg.2337

12. tryptophan synthase (indole), EC 4.2.1.122, 4.2.1.20
   Indole + L-serine -> H2O + L-tryptophan  (cytosol)
   Genes: 871585.3.peg.2332 or 871585.3.peg.2337

13. anthranilate synthase 2, EC 4.1.3.27
   chorismate + Ammonium -> anthranilate + H2O + H+ + Pyruvate  (cytosol)
   Genes: 871585.3.peg.1842 or 871585.3.peg.3181

14. N-Formyl-L-Kynurenine Amidohydrolase, EC 3.5.1.9
   N-formyl-L-kynurenine + H2O -> L-kynurenine + Formate + H+  (cytosol)
   Genes: g.3519.peg.754

15. 3-Hydroxy-L-Kynurenine Hydrolase, EC 3.7.1.3
   H2O + 3-hydroxy-L-kynurenine -> 3-hydroxyanthranilate + L-alanine  (cytosol)
   Genes: g.3519.peg.41